One subsystem of Path2Models BMID000000141720, a genome-scale metabolic model of Pseudoalteromonas atlantica (strain T6c / ATCC BAA-1087): 17 reactions and 25 genes.
The model assigns no subsystems; reactions are grouped by the KEGG pathway of their KEGG reaction, so a group may be only a fragment of its pathway. Arrows are two-way because the pipeline did not curate directions.

- H(+) + hydrogen peroxide + Iminoaspartate ⇌ dioxygen + L-aspartate(1-) in the intracellular. L-aspartate:oxygen oxidoreductase (EC 1.4.3.16), encoded by Patl_3156 or MetaCyc_GHGT_3225_MONOMER.
- H(+) + H(+) + Iminoaspartate + NADPH ⇌ L-aspartate(1-) + NADP(+) in the intracellular. L-aspartate:NADP+ oxidoreductase (deaminating) (EC 1.4.1.21), encoded by Patl_3156.
- H(+) + H(+) + NADH(2-) + Iminoaspartate ⇌ L-aspartate(1-) + NAD(+) in the intracellular. L-aspartate:NAD+ oxidoreductase (deaminating) (EC 1.4.1.21), encoded by Patl_3156.
- H(+) + diphosphate(3-) + AMP + NAD(+) ⇌ NH4(+) + ATP + deamido-NAD(2-) in the intracellular. deamido-NAD+:ammonia ligase (AMP-forming) (EC 6.3.1.5, 6.3.5.1), encoded by Patl_3163 or MetaCyc_GHGT_3232_MONOMER.
- H2O + deamido-NAD(2-) ⇌ 2 H(+) + AMP + nicotinate beta-D-ribonucleotide in the intracellular. Deamino-NAD+ nucleotidohydrolase (EC 3.6.1.22, 3.6.1.9), encoded by Patl_0246.
- 2 H(+) + 5-phosphoribosyl diphosphate + quinolinate(2-) ⇌ diphosphate(3-) + CO(2) + nicotinate beta-D-ribonucleotide in the intracellular. Nicotinate-nucleotide:pyrophosphate phosphoribosyltransferase (carboxylating) (EC 2.4.2.19), encoded by Patl_3345 or MetaCyc_GHGT_3414_MONOMER.
- nicotinate beta-D-ribonucleotide + H2O ⇌ beta-D-ribosylnicotinate + phosphate in the intracellular. Nicotinate D-ribonucleotide phosphohydrolase (EC 3.1.3.5), encoded by Patl_2017 or Patl_2032 or Patl_3860.
- H(+) + nicotinate beta-D-ribonucleotide + ATP ⇌ diphosphate(3-) + deamido-NAD(2-) in the intracellular. ATP:nicotinamide-nucleotide adenylyltransferase (EC 2.7.7.1, 2.7.7.18), encoded by Patl_1563 or MetaCyc_GHGT_1592_MONOMER.
- H2O + ATP + deamido-NAD(2-) + L-glutamine zwitterion ⇌ H(+) + diphosphate(3-) + AMP + NAD(+) + L-glutamate in the intracellular. Deamido-NAD+:L-glutamine amido-ligase (AMP-forming) (EC 6.3.1.5, 6.3.5.1), encoded by Patl_3163 or MetaCyc_GHGT_3232_MONOMER.
- H2O + NAD(+) ⇌ 2 H(+) + AMP + beta-nicotinamide D-ribonucleotide in the intracellular. NAD+ phosphohydrolase (EC 3.6.1.22, 3.6.1.9, 6.5.1.2), encoded by Patl_0246 or MetaCyc_GHGT_3637_MONOMER.
- H(+) + ATP + beta-nicotinamide D-ribonucleotide ⇌ diphosphate(3-) + NAD(+) in the intracellular. ATP:nicotinamide-nucleotide adenylyltransferase (EC 2.7.7.1, 2.7.7.18), encoded by Patl_1563.
- H(+) + NADP(+) + ADP ⇌ ATP + NAD(+) in the intracellular. ATP:NAD+ 2'-phosphotransferase (EC 2.7.1.23), encoded by Patl_1715 or Patl_3654 or Patl_3655 or Patl_3656 or MetaCyc_GHGT_3455_MONOMER or MetaCyc_GHGT_1747_MONOMER.
- NADPH + NAD(+) ⇌ NADH(2-) + NADP(+) in the intracellular. NADPH:NAD+ oxidoreductase (EC 1.6.1.1, 1.6.1.2), encoded by Patl_3654 or Patl_3655 or Patl_3656 or Patl_1715 or MetaCyc_GHGT_3726_MONOMER or MetaCyc_GHGT_3727_MONOMER.
- H2O + NADP(+) ⇌ NAD(+) + phosphate in the intracellular. NADP+ 2'-phosphohydrolase (EC 3.1.3.-), no gene assigned.
- H2O + beta-nicotinamide D-ribonucleotide ⇌ beta-nicotinamide D-riboside + phosphate in the intracellular. Nicotinamide ribonucleotide phosphohydrolase (EC 3.1.3.5), encoded by Patl_2017 or Patl_2032 or Patl_3860 or MetaCyc_GHGT_3637_MONOMER.
- H2O + nicotinamide ⇌ NH4(+) + nicotinate in the intracellular. Nicotinamide amidohydrolase (EC 3.5.1.19), encoded by MetaCyc_GHGT_1542_MONOMER or MetaCyc_GHGT_2090_MONOMER.
- Iminoaspartate + glycerone phosphate ⇌ 2 H2O + quinolinate(2-) + phosphate in the intracellular. glycerone phosphate:iminosuccinate alkyltransferase (cyclizing) (EC 2.5.1.72), encoded by Patl_0793 or MetaCyc_GHGT_807_MONOMER.

Genes: Patl_0246, Patl_3156, MetaCyc_GHGT_3225_MONOMER, Patl_0793, MetaCyc_GHGT_807_MONOMER, Patl_3345, MetaCyc_GHGT_3414_MONOMER, Patl_2017, Patl_2032, Patl_3860, Patl_1563, MetaCyc_GHGT_1592_MONOMER, Patl_3163, MetaCyc_GHGT_3232_MONOMER, MetaCyc_GHGT_3637_MONOMER, Patl_1715, Patl_3654, Patl_3655, Patl_3656, MetaCyc_GHGT_3455_MONOMER, MetaCyc_GHGT_1747_MONOMER, MetaCyc_GHGT_3726_MONOMER, MetaCyc_GHGT_3727_MONOMER, MetaCyc_GHGT_1542_MONOMER, MetaCyc_GHGT_2090_MONOMER

Subsystem: Nicotinate and nicotinamide metabolism